One subsystem of S. cerevisiae genome-scale model (bheavner/yeast_models), a genome-scale metabolic model of Saccharomyces cerevisiae: 7 reactions and 7 genes.

1. Glutamate--cysteine ligase, EC 6.3.2.2
   ATP + L-cysteine + L-glutamate => ADP + gamma-L-glutamyl-L-cysteine + phosphate  (cytoplasm)
   Genes: GSH1

2. Glutathione synthetase, EC 6.3.2.3
   ATP + gamma-L-glutamyl-L-cysteine + glycine => ADP + glutathione + phosphate  (cytoplasm)
   Genes: GSH2

3. Glutathione peroxidase 2, EC 1.11.1.9
   2 glutathione + hydrogen peroxide <=> oxidized glutathione  (cytoplasm)
   Genes: GPX2

4. Peroxiredoxin HYR1, EC 1.11.1.15
   2 glutathione + hydrogen peroxide <=> oxidized glutathione  (cytoplasm)
   Genes: HYR1

5. Glutathione peroxidase 1, EC 1.11.1.9
   2 glutathione + hydrogen peroxide <=> oxidized glutathione  (cytoplasm)
   Genes: GPX1

6. Glutathione reductase, EC 1.8.1.7
   NADPH + oxidized glutathione => glutathione + NADP(+)  (cytoplasm)
   Genes: GLR1

7. Gamma-glutamyltransferase, EC 2.3.2.2
   glutathione + L-alanine => L-cysteinylglycine + R-S-alanylglycine  (cytoplasm)
   Genes: ECM38

Subsystem: Glutathione metabolism